AGORA2 Salmonella enterica subsp enterica serovar Newport str Henan 3: Propanoate metabolism
Organism: Salmonella enterica subsp enterica serovar Newport str Henan 3
16 reactions and 38 genes.

1. S Propane 1 2 diol dehydratase, EC 4.2.1.28
   (S)-propane-1,2-diol -> H2O + Propanal  (cytosol)
   Genes: (WP_001256896.1 or G208_RS25100) or (WP_001090604.1 or G208_RS25090) or (WP_000405052.1 or G208_RS25095)
   MetaNetX MNXR7633

2. 2-Hydroxybutyrate:NAD+ Oxidoreductase, EC 1.1.1.27
   2-Hydroxybutyrate + NAD+ <-> 2-Oxobutanoate + H+ + NADH  (cytosol)
   Genes: G208_RS41105
   Rhea 36374; KEGG R01000; MetaNetX MNXR94796

3. 2-Oxobutanoate formate lyase, EC 2.3.1.54
   2-Oxobutanoate + CoA -> Formate + Propanoyl-CoA  (cytosol)
   Genes: (G208_RS43790 or G208_RS30850 or G208_RS35145 or G208_RS30405) or G208_RS35145
   MetaNetX MNXR3938

4. 2-Methylcitrate Synthase, EC 2.3.3.5
   H2O + Oxaloacetate + Propanoyl-CoA -> 2-methylcitrate(3-) + CoA + H+  (cytosol)
   Genes: (WP_000132749.1 or G208_RS42235) or G208_RS31410
   Rhea 23783; KEGG R00931; MetaNetX MNXR101417

5. 2-methylcitrate dehydratase, EC 4.2.1.79
   2-methylcitrate(3-) -> (Z)-but-2-ene-1,2,3-tricarboxylate + H2O  (cytosol)
   Genes: G208_RS42240 or WP_000107073.1
   MetaNetX MNXR33677

6. 2-methylisocitrate dehydratase, EC 4.2.1.99
   (Z)-but-2-ene-1,2,3-tricarboxylate + H2O -> (2S,3R)-3-hydroxybutane-1,2,3-tricarboxylate  (cytosol)

7. methylisocitrate lyase, EC 4.1.3.30
   (2S,3R)-3-hydroxybutane-1,2,3-tricarboxylate <-> Pyruvate + Succinate  (cytosol)
   Genes: G208_RS42230 or WP_000052223.1
   MetaNetX MNXR3442

8. Malonyl CoA pyruvate carboxytransferase
   Malonyl-CoA + Pyruvate <-> Acetyl-CoA + Oxaloacetate  (cytosol)
   Genes: G208_RS32685
   MetaNetX MNXR14578

9. S 2 Methyl 3 oxopropanoyl CoA pyruvate carboxyltransferase
   (S)-methylmalonyl-CoA(5-) + Pyruvate <-> Oxaloacetate + Propanoyl-CoA  (cytosol)
   Genes: G208_RS32685
   MetaNetX MNXR84576

10. Phosphate acetyltransferase, EC 2.3.1.8
   phosphate + Propanoyl-CoA -> CoA + Propanoyl phosphate  (cytosol)
   Genes: WP_000086692.1 or G208_RS38520 or WP_000582939.1
   MetaNetX MNXR4501

11. Propionate kinase, EC 2.7.2.1
   ADP + Propanoyl phosphate <-> ATP + Propionate  (cytosol)
   Genes: (WP_000095689.1 or G208_RS38515 or G208_RS35140) or (WP_000120647.1 or WP_001001860.1 or G208_RS35140) or G208_RS25015 or (WP_001001860.1 or WP_000120647.1 or G208_RS35140)
   MetaNetX MNXR4375

12. Acetate Coenzyme A Ligase (ADP-Forming), EC 6.2.1.13
   ATP + CoA + Propionate -> ADP + phosphate + Propanoyl-CoA  (cytosol)
   Genes: (WP_000083877.1 or G208_RS31830) and (G208_RS42245 or WP_000010221.1)
   MetaNetX MNXR95221

13. Acetyl Coenzyme A Synthase (Propionate), EC 6.2.1.17
   ATP + CoA + Propionate -> AMP + Propanoyl-CoA + Diphosphate  (cytosol)
   Genes: G208_RS42245 or WP_000010221.1
   MetaNetX MNXR95222

14. 3-Hydroxypropionate Dehydrogenase, EC 1.1.1.59
   3-hydroxypropionate + NAD+ <-> H+ + 3-oxopropanoate + NADH  (cytosol)
   Genes: G208_RS27720
   MetaNetX MNXR161

15. 3-Oxopropanoate:NADP+ oxidoreductase (decarboxylating, CoA-acetylating)
   CoA + 3-oxopropanoate + NADP+ <-> H+ + Malonyl-CoA + NADPH  (cytosol)
   Genes: WP_000799940.1 or WP_001289141.1 or G208_RS40350
   MetaNetX MNXR8994

16. Acetoacetyl Coenzyme A:Acetate Coa-Transferase, EC 6.2.1.16
   Acetoacetate + ATP + CoA -> Acetoacetyl-CoA + AMP + Diphosphate  (cytosol)
   Genes: unknown gene and (G208_RS26220 or WP_001532413.1)
   Rhea 16120; KEGG R01357; MetaNetX MNXR95136

Genes: WP_001256896.1, G208_RS25100, WP_001090604.1, G208_RS25090, WP_000405052.1, G208_RS25095, G208_RS41105, G208_RS27720, G208_RS26220, WP_001532413.1, WP_000083877.1, G208_RS31830, G208_RS42245, WP_000010221.1, G208_RS32685, G208_RS42240, WP_000107073.1, G208_RS42230, WP_000052223.1, WP_000132749.1, G208_RS42235, G208_RS31410, WP_000799940.1, WP_001289141.1, G208_RS40350, G208_RS43790, G208_RS30850, G208_RS35145, G208_RS30405, WP_000095689.1, G208_RS38515, G208_RS35140, WP_000120647.1, WP_001001860.1, G208_RS25015, WP_000086692.1, G208_RS38520, WP_000582939.1